One subsystem of AGORA2 Lactobacillus iners 7 1 47FAA, a genome-scale metabolic model of Lactobacillus iners 7 1 47FAA, version 2.01: 4 reactions and 3 genes.
Reactions are grouped by the subsystem they have in other AGORA2 strains.

1. Dimethylallyltranstransferase, EC 2.5.1.1
   Dimethylallyl diphosphate + Isopentenyl diphosphate → Geranyl diphosphate + Diphosphate  (cytoplasm)
   Rhea 22411; KEGG R01658; MetaNetX MNXR97512

2. Geranyltranstransferase, EC 2.5.1.10
   Geranyl diphosphate + Isopentenyl diphosphate → Farnesyl diphosphate + Diphosphate  (cytoplasm)
   Genes: HMPREF1027_RS04845
   Rhea 19364; KEGG R02003; MetaNetX MNXR99634

3. Farnesyltranstransferase (Trans, Trans, Cis-Geranylgeranyl Diphosphate-Generating), EC 2.5.1.-
   Farnesyl diphosphate + Isopentenyl diphosphate → Diphosphate + trans,trans,cis-Geranylgeranyl diphosphate  (cytoplasm)
   Genes: HMPREF1027_RS04735
   MetaNetX MNXR99666

4. (R)-Mevalonate:NADP+ Oxidoreductase (Coa Acylating), EC 1.1.1.34
   Coenzyme A + (R)-mevalonate + 2 Nicotinamide adenine dinucleotide phosphate ⇌ 2 proton + Hydroxymethylglutaryl-CoA + 2 Nicotinamide adenine dinucleotide phosphate - reduced  (cytoplasm)
   Genes: HMPREF1027_RS02080
   MetaNetX MNXR2981

Genes: HMPREF1027_RS04735, HMPREF1027_RS04845, HMPREF1027_RS02080

Subsystem: Cholesterol metabolism